Valine, Leucine, and Isoleucine Metabolism in Escherichia coli str. K-12 substr. MG1655
Subsystem of reducedModel-iJO-EX_glc(e)-anaerobic (zakandrewking/optSwap), a genome-scale metabolic model of Escherichia coli str. K-12 substr. MG1655. It holds 16 reactions and 15 genes.

reaction | equation | compartment | EC | gene rule | PMID
THRD_L: L-threonine deaminase | L-Threonine => 2-Oxobutanoate + Ammonium | cytosol | 4.3.1.19 | tdcB [b3117] or ilvA [b3772] | -
ACHBS: 2-aceto-2-hydroxybutanoate synthase | 2-Oxobutanoate + H+ + Pyruvate => (S)-2-Aceto-2-hydroxybutanoate + CO2 | cytosol | 2.2.1.6 | (ilvN [b3670] and ilvB [b3671]) or (ilvI [b0077] and ilvH [b0078]) | -
KARA2: ketol-acid reductoisomerase (2-Acetolactate) | (S)-2-Aceto-2-hydroxybutanoate + H+ + NADPH => (R)-2,3-Dihydroxy-3-methylpentanoate + NADP+ | cytosol | 1.1.1.86 | ilvC [b3774] | -
DHAD2: Dihydroxy-acid dehydratase (2,3-dihydroxy-3-methylpentanoate) | (R)-2,3-Dihydroxy-3-methylpentanoate => (S)-3-Methyl-2-oxopentanoate + H2O | cytosol | 4.2.1.9 | ilvD [b3771] | -
ILETA: isoleucine transaminase | (S)-3-Methyl-2-oxopentanoate + L-Glutamate => 2-Oxoglutarate + L-Isoleucine | cytosol | 2.6.1.42 | ilvE [b3770] | -
VALTA: valine transaminase | 2-Oxoglutarate + L-Valine <=> 3-Methyl-2-oxobutanoate + L-Glutamate | cytosol | 2.6.1.42, 2.6.1.6 | ilvE [b3770] | -
IPPS: 2-isopropylmalate synthase | 3-Methyl-2-oxobutanoate + Acetyl-CoA + H2O => 3-Carboxy-3-hydroxy-4-methylpentanoate + CoA + H+ | cytosol | 2.3.3.13 | leuA [b0074] | -
IPPMIb: 2-isopropylmalate hydratase | 3-Carboxy-3-hydroxy-4-methylpentanoate => 2-Isopropylmaleate + H2O | cytosol | 4.2.1.33 | leuD [b0071] and leuC [b0072] | -
IPPMIa: 3-isopropylmalate dehydratase | 2-Isopropylmaleate + H2O => 3-Carboxy-2-hydroxy-4-methylpentanoate | cytosol | 4.2.1.33 | leuD [b0071] and leuC [b0072] | -
IPMD: 3-isopropylmalate dehydrogenase | 3-Carboxy-2-hydroxy-4-methylpentanoate + NAD+ => 3-Carboxy-4-methyl-2-oxopentanoate + H+ + NADH | cytosol | 1.1.1.85 | leuB [b0073] | -
OMCDC: 2-Oxo-4-methyl-3-carboxypentanoate decarboxylation | 3-Carboxy-4-methyl-2-oxopentanoate + H+ => 4-Methyl-2-oxopentanoate + CO2 | cytosol | 1.1.1.85 | none (spontaneous) | -
LEUTAi: leucine transaminase (irreversible) | 4-Methyl-2-oxopentanoate + L-Glutamate => 2-Oxoglutarate + L-Leucine | cytosol | 2.6.1.42, 2.6.1.6, 2.6.1.67 | ilvE [b3770] or tyrB [b4054] | -
VPAMTr: Valine-pyruvate aminotransferase | 3-Methyl-2-oxobutanoate + L-Alanine <=> Pyruvate + L-Valine | cytosol | 2.6.1.66 | avtA [b3572] | -
ACLS: acetolactate synthase | H+ + 2 Pyruvate => (S)-2-Acetolactate + CO2 | cytosol | 2.2.1.6 | (ilvN [b3670] and ilvB [b3671]) or (ilvI [b0077] and ilvH [b0078]) | -
KARA1: ketol-acid reductoisomerase (2,3-dihydroxy-3-methylbutanoate) | (S)-2-Acetolactate + H+ + NADPH => (R)-2,3-Dihydroxy-3-methylbutanoate + NADP+ | cytosol | 1.1.1.383, 1.1.1.86 | ilvC [b3774] | -
DHAD1: dihydroxy-acid dehydratase (2,3-dihydroxy-3-methylbutanoate) | (R)-2,3-Dihydroxy-3-methylbutanoate => 3-Methyl-2-oxobutanoate + H2O | cytosol | 4.2.1.9 | ilvD [b3771] | -

Genes: ilvN, ilvB, ilvI, ilvH, ilvD, ilvE, leuB, leuD, leuC, leuA, ilvC, tyrB, tdcB, ilvA, avtA